blankName (QuantitativeBiology/ai-hackathon-humangem): Beta oxidation of poly-unsaturated fatty acids (mitochondrial)
Organism: Homo sapiens
22 reactions and 8 genes.

1. MAR01174, EC 2.3.1.16, 1.1.1.211
   3-oxo-10(R)-hydroxy-octadeca-(6E,8E,12Z)-trienoate + CoA => 8(R)-hydroxy-hexadeca-(4E,6E,10Z)-trienoate + acetyl-CoA  (mitochondria)
   Genes: HADHA and HADHB and ACAA2
   Evidence: PMID 11356170

2. MAR01175, EC 1.3.3.6
   8(R)-hydroxy-hexadeca-(4E,6E,10Z)-trienoate + O2 => 8(R)-hydroxy-hexadeca-(2E,4E,6E,10Z)-tetraenoate + H2O2  (mitochondria)
   Genes: ACOX3 or ACOX1
   Evidence: PMID 11356170

3. MAR01176, EC 1.3.1.34
   8(R)-hydroxy-hexadeca-(2E,4E,6E,10Z)-tetraenoate + H+ + NADPH => 8(R)-hydroxy-hexadeca-(2E,6E,10Z)-trienoate + NADP+  (mitochondria)
   Genes: DECR1
   Evidence: PMID 11356170

4. MAR01177, EC 4.2.1.17
   8(R)-hydroxy-hexadeca-(2E,6E,10Z)-trienoate + H2O => 3(S),8(R)-dihydroxy-(6E,10Z)-hexadecadienoate  (mitochondria)
   Genes: HADHA
   Evidence: PMID 11356170

5. MAR01178, EC 1.1.1.35, 1.1.1.211
   3(S),8(R)-dihydroxy-(6E,10Z)-hexadecadienoate + NAD+ => 3-oxo-8(R)-hydroxy-hexadeca-(6E,10Z)-dienoate + H+ + NADH  (mitochondria)
   Genes: HSD17B10 and HADHA and HADH
   Evidence: PMID 11356170

6. MAR01179, EC 2.3.1.16, 1.1.1.211
   3-oxo-8(R)-hydroxy-hexadeca-(6E,10Z)-dienoate + CoA => 6(R)-hydroxy-tetradeca-(4E,8Z)-dienoate + acetyl-CoA  (mitochondria)
   Genes: HADHA and HADHB and ACAA2
   Evidence: PMID 11356170

7. MAR01180, EC 1.3.3.6
   6(R)-hydroxy-tetradeca-(4E,8Z)-dienoate + O2 => 6(R)-hydroxy-tetradeca-(2E,4E,8Z)-trienoate + H2O2  (mitochondria)
   Genes: ACOX3 or ACOX1
   Evidence: PMID 11356170

8. MAR01181, EC 1.3.1.34
   6(R)-hydroxy-tetradeca-(2E,4E,8Z)-trienoate + H+ + NADPH <=> 6(R)-hydroxy-tetradeca-(2E,8Z)-dienoate + NADP+  (mitochondria)
   Genes: DECR1
   Evidence: PMID 11356170

9. MAR01182, EC 4.2.1.17
   6(R)-hydroxy-tetradeca-(2E,8Z)-dienoate + H2O => 3(S),6(R)-dihydroxy-tetradec-(8Z)-enoate  (mitochondria)
   Genes: HADHA
   Evidence: PMID 11356170

10. MAR01183, EC 1.1.1.35, 1.1.1.211
   3(S),6(R)-dihydroxy-tetradec-(8Z)-enoate + NAD+ => 3-oxo-6(R)-hydroxy-tetradec-8-cis-enoate + H+ + NADH  (mitochondria)
   Genes: HSD17B10 and HADHA and HADH
   Evidence: PMID 11356170

11. MAR01184, EC 2.3.1.16, 1.1.1.211
   3-oxo-6(R)-hydroxy-tetradec-8-cis-enoate + CoA => 4(R)-hydroxy-dodec-(6Z)-enoate + acetyl-CoA  (mitochondria)
   Genes: HADHA and HADHB and ACAA2
   Evidence: PMID 11356170

12. MAR01221, EC 2.3.1.16, 1.1.1.211
   3-oxo-8(S)-hydroxy-hexadeca-(6E,10Z)-dienoate + CoA <=> 6(S)-hydroxy-tetradeca-(4E,8Z)-dienoate + acetyl-CoA  (mitochondria)
   Genes: HADHA and HADHB and ACAA2
   Evidence: PMID 11356170

13. MAR01223, EC 1.3.3.6
   6(S)-hydroxy-tetradeca-(4E,8Z)-dienoate + O2 => 6(S)-hydroxy-tetradeca-(2E,4E,8Z)-trienoate + H2O2  (mitochondria)
   Genes: ACOX3 or ACOX1
   Evidence: PMID 11356170

14. MAR01222, EC 1.3.1.34
   6(S)-hydroxy-tetradeca-(2E,4E,8Z)-trienoate + H+ + NADPH <=> 6(S)-hydroxy-tetradeca-(2E,8Z)-dienoate + NADP+  (mitochondria)
   Genes: DECR1
   Evidence: PMID 11356170

15. MAR01224, EC 4.2.1.17
   6(S)-hydroxy-tetradeca-(2E,8Z)-dienoate + H2O => 3(S),6(S)-dihydroxy-tetradec-(8Z)-enoate  (mitochondria)
   Genes: HADHA
   Evidence: PMID 11356170

16. MAR01225, EC 1.1.1.35, 1.1.1.211
   3(S),6(S)-dihydroxy-tetradec-(8Z)-enoate + NAD+ => 3-oxo-6(S)-hydroxy-tetradec-(8Z)-enoate + H+ + NADH  (mitochondria)
   Genes: HSD17B10 and HADHA and HADH
   Evidence: PMID 11356170

17. MAR01226, EC 2.3.1.16, 1.1.1.211
   3-oxo-6(S)-hydroxy-tetradec-(8Z)-enoate + CoA => 4(S)-hydroxy-dodec-(6Z)-enoate + acetyl-CoA  (mitochondria)
   Genes: HADHA and HADHB and ACAA2
   Evidence: PMID 11356170

18. MAR01216, EC 2.3.1.16, 1.1.1.211
   3-oxo-10(S)-hydroxy-octadeca-(6E,8E,12Z)-trienoate + CoA => 8(S)-hydroxy-hexadeca-(4E,6E,10Z)-trienoate + acetyl-CoA  (mitochondria)
   Genes: HADHA and HADHB and ACAA2
   Evidence: PMID 11356170

19. MAR01217, EC 1.3.3.6
   8(S)-hydroxy-hexadeca-(4E,6E,10Z)-trienoate + O2 => 8(S)-hydroxy-hexadeca-(2E,4E,6E,10Z)-tetraenoate + H2O2  (mitochondria)
   Genes: ACOX3 or ACOX1
   Evidence: PMID 11356170

20. MAR01218, EC 1.3.1.34
   8(S)-hydroxy-hexadeca-(2E,4E,6E,10Z)-tetraenoate + H+ + NADPH => 8(S)-hydroxy-hexadeca-(2E,6E,10Z)-trienoate + NADP+  (mitochondria)
   Genes: DECR1
   Evidence: PMID 11356170

21. MAR01219, EC 4.2.1.17
   3(S),8(S)-dihydroxy-(6E,10Z)-hexadecadienoate <=> 8(S)-hydroxy-hexadeca-(2E,6E,10Z)-trienoate + H2O  (mitochondria)
   Genes: HADHA
   Evidence: PMID 11356170

22. MAR01220, EC 1.1.1.35, 1.1.1.211
   3(S),8(S)-dihydroxy-(6E,10Z)-hexadecadienoate + NAD+ <=> 3-oxo-8(S)-hydroxy-hexadeca-(6E,10Z)-dienoate + H+ + NADH  (mitochondria)
   Genes: HSD17B10 and HADHA and HADH
   Evidence: PMID 11356170

Genes: HADHA, HADHB, ACAA2, ACOX3, ACOX1, DECR1, HSD17B10, HADH